L-proline biosynthesis I in an organism or community that the file does not name
Subsystem of IAI1 (PaulineGHG/aucomana), a genome-scale metabolic model of an organism or community that the file does not name. It holds 4 reactions and 3 genes.

1. gamma-glutamate kinase (GLUTKIN-RXN)
   L-glutamate + ATP → γ-L-glutamyl 5-phosphate + ADP  (cytosol)
   Genes: ECIAI1_0281

2. gamma-glutamylphosphate reductase (GLUTSEMIALDEHYDROG-RXN)
   γ-L-glutamyl 5-phosphate + NADPH + H+ → NADP+ + L-glutamate-5-semialdehyde + phosphate  (cytosol)
   Genes: ECIAI1_0282

3. L-glutamate 5-semialdehyde dehydratase (spontaneous) (SPONTPRO-RXN)
   H+ + H2O + (S)-1-pyrroline-5-carboxylate ⇌ L-glutamate-5-semialdehyde  (cytosol)

4. pyrroline-5-carboxylate reductase, NAD(P)-binding (PYRROLINECARBREDUCT-RXN)
   (S)-1-pyrroline-5-carboxylate + NAD(P)H + 2 H+ → L-proline + NAD(P)+  (cytosol)
   Genes: ECIAI1_0386

Genes: ECIAI1_0281, ECIAI1_0282, ECIAI1_0386